One subsystem of AGORA2 Lachnospiraceae bacterium sp 5 1 63FAA, a genome-scale metabolic model of Lachnospiraceae bacterium sp 5 1 63FAA, version 2.01: 8 reactions and 17 genes.
Reactions are grouped by the subsystem they have in other AGORA2 strains.

1. Alanine glyoxylate aminotransferase (irreversible), EC 2.6.1.44
   L-alanine + glyoxylate -> Glycine + Pyruvate  (cytoplasm)
   Genes: 658089.3.peg.2730
   MetaNetX MNXR574

2. Alanine Racemase, EC 5.1.1.1
   L-alanine <-> D-alanine  (cytoplasm)
   Genes: 658089.3.2766.peg
   Rhea 20252; KEGG R00401; MetaNetX MNXR95693

3. D-alanine--D-alanine ligase (EC 6.3.2.4)
   2 D-alanine + ATP -> ADP + D-Alanyl-D-alanine + H+ + phosphate  (cytoplasm)
   Genes: 658089.3.peg.528
   MetaNetX MNXR614

4. Argininosuccinate Synthase, EC 6.3.4.5
   L-aspartate + ATP + L-citrulline -> AMP + N(omega)-(L-Arginino)succinate + H+ + Diphosphate  (cytoplasm)
   Genes: 658089.3.2794_23.peg
   Rhea 10935; KEGG R01954; MetaNetX MNXR95949

5. Argininosuccinate Lyase, EC 4.3.2.1
   N(omega)-(L-Arginino)succinate <-> L-arginine + Fumarate  (cytoplasm)
   Genes: 658089.3.2484_25.peg or 658089.3.2800_26.peg
   Rhea 24023; KEGG R01086; MetaNetX MNXR95948

6. Asparagine Synthase (Glutamine-Hydrolysing), EC 6.3.5.4
   L-aspartate + ATP + L-glutamine + H2O -> AMP + L-asparagine + L-glutamate + H+ + Diphosphate  (cytoplasm)
   Genes: 658089.3.176_11.peg
   Rhea 12231; KEGG R00578; MetaNetX MNXR96059

7. Aspartate Transaminase, EC 2.6.1.1
   2-Oxoglutarate + L-aspartate <-> L-glutamate + Oxaloacetate  (cytoplasm)
   Genes: 658089.3.1483.peg or 658089.3.1877.peg or 658089.3.1878.peg or 658089.3.2120.peg or 658089.3.585.peg
   Rhea 21827; KEGG R00355; MetaNetX MNXR96079

8. L-aspartase, EC 4.3.1.1
   L-aspartate -> Fumarate + Ammonium  (cytoplasm)
   Genes: 658089.3.peg.1435 or (658089.3.peg.305 and 658089.3.peg.306 and 658089.3.peg.307) or 658089.3.peg.359
   Rhea 16604; KEGG R00490; MetaNetX MNXR96099

Genes: 658089.3.peg.2730, 658089.3.peg.528, 658089.3.2766.peg, 658089.3.2484_25.peg, 658089.3.2800_26.peg, 658089.3.2794_23.peg, 658089.3.176_11.peg, 658089.3.peg.1435, 658089.3.peg.305, 658089.3.peg.306, 658089.3.peg.307, 658089.3.peg.359, 658089.3.1483.peg, 658089.3.1877.peg, 658089.3.1878.peg, 658089.3.2120.peg, 658089.3.585.peg

Subsystem: Alanine and aspartate metabolism